Nitrogen metabolism in Escherichia coli EC1737
Subsystem of AGORA2 Escherichia coli EC1737, a genome-scale metabolic model of Escherichia coli EC1737, version 2.01. It holds 7 reactions and 6 genes.

1. carbamate hydro-lyase (CBMTHL), EC 4.2.1.104
   Cyanate + H2O => Carbamate  (cytosol)
   Genes: WP_000616247.1 or BD82_RS01925

2. carbamate hydro-lyase (CBMTHL2), EC 4.2.1.104
   Carbamate + 2 H+ <=> CO2 + Ammonium  (cytosol)
   Genes: BD82_RS01925 or WP_000616247.1

3. Cyanate C-N-lyase (CYNTCNL)
   Cyanate + H+ + Bicarbonate <=> Carbamate + CO2  (cytosol)
   Genes: BD82_RS01925 or WP_000616247.1

4. NADH:hydroxylamine oxidoreductase (HAMNOR)
   H2O + NAD+ + Ammonium <=> 2 H+ + Hydroxylamine + NADH  (cytosol)
   Genes: BD82_RS05000 or WP_000458817.1

5. nitric oxide dioxygenase (NODOx), EC 1.14.12.17
   NADH + 2 Nitric oxide + 2 O2 => H+ + NAD+ + 2 Nitrate  (cytosol)
   Genes: 1005539.3.3234_88.peg

6. nitric oxide dioxygenase (NODOy), EC 1.14.12.17
   NADPH + 2 Nitric oxide + 2 O2 => H+ + NADP+ + 2 Nitrate  (cytosol)
   Genes: 1005539.3.3234_88.peg

7. Ureidoglycolate hydrolase (UGLYCH), EC 3.5.3.19
   H2O + 2 H+ + (-)-Ureidoglycolate => CO2 + glyoxylate + 2 Ammonium  (cytosol)
   Genes: BD82_RS02835

Genes: WP_000616247.1, BD82_RS01925, BD82_RS05000, WP_000458817.1, 1005539.3.3234_88.peg, BD82_RS02835